A KEGG organism pathway
Organism: Brevundimonas sp. LM2 (Prokaryotes > Bacteria > Alphaproteobacteria > Brevundimonas)
Derived from the reference map by orthology, which does not show that the pathway is active here.

## Reaction sequence 1
1) D-Glucose 1-phosphate => dTDP-glucose. dTTP + D-Glucose 1-phosphate <=> Diphosphate + dTDP-glucose (R02328, EC 2.7.7.24). Catalysed by glucose-1-phosphate thymidylyltransferase: BZG35_03910.
2) dTDP-glucose => dTDP-4-oxo-6-deoxy-D-glucose. dTDP-glucose <=> dTDP-4-oxo-6-deoxy-D-glucose + H2O (R06513, EC 4.2.1.46). Catalysed by dTDP-glucose 4,6-dehydratase: BZG35_03920.
3) dTDP-4-oxo-6-deoxy-D-glucose <=> dTDP-4-dehydro-beta-L-rhamnose (R06514, EC 5.1.3.13). Catalysed by dTDP-4-dehydrorhamnose 3,5-epimerase: BZG35_03925.
4) dTDP-4-dehydro-beta-L-rhamnose => dTDP-L-rhamnose. dTDP-L-rhamnose + NADP+ <=> dTDP-4-dehydro-beta-L-rhamnose + NADPH + H+ (R02777, EC 1.1.1.133). Catalysed by dTDP-4-dehydrorhamnose reductase: BZG35_03915.

## Reaction sequence 2
1) GDP-mannose => GDP-4-dehydro-6-deoxy-D-mannose. GDP-mannose <=> GDP-4-dehydro-6-deoxy-D-mannose + H2O (R00888, EC 4.2.1.47). Catalysed by GDPmannose 4,6-dehydratase: BZG35_03860.
2) GDP-4-dehydro-6-deoxy-D-mannose => GDP-L-fucose. GDP-L-fucose + NADP+ <=> GDP-4-dehydro-6-deoxy-D-mannose + NADPH + H+ (R05692, EC 1.1.1.271). Catalysed by GDP-L-fucose synthase: BZG35_03865.

## Further reactions
- UDP-glucose => UDP-glucuronate. UDP-glucose + H2O + 2 NAD+ <=> UDP-glucuronate + 2 NADH + 2 H+ (R00286, EC 1.1.1.22). Catalysed by UDPglucose 6-dehydrogenase: BZG35_05555.
- D-Mannose 1-phosphate <=> GDP-mannose. GTP + D-Mannose 1-phosphate <=> Diphosphate + GDP-mannose (R00885, EC 2.7.7.13). Catalysed by mannose-1-phosphate guanylyltransferase / mannose-6-phosphate isomerase: BZG35_12295, BZG35_03810.
- D-Glucose 1-phosphate <=> UDP-glucose. UTP + D-Glucose 1-phosphate <=> Diphosphate + UDP-glucose (R00289, EC 2.7.7.9). Catalysed by UTP--glucose-1-phosphate uridylyltransferase: BZG35_02625.
- N-Acetyl-alpha-D-glucosamine 1-phosphate => UDP-N-acetyl-alpha-D-glucosamine. UTP + N-Acetyl-alpha-D-glucosamine 1-phosphate <=> Diphosphate + UDP-N-acetyl-alpha-D-glucosamine (R00416, EC 2.7.7.23). Catalysed by bifunctional UDP-N-acetylglucosamine pyrophosphorylase / glucosamine-1-phosphate N-acetyltransferase: BZG35_12795.

## Other genes on the map
- BZG35_12300: UDP-glucose 4-epimerase GalE [K01784; EC 5.1.3.2]
- BZG35_06265: UDP-galactopyranose mutase [K01854; EC 5.4.99.9]
- BZG35_14400: protein CapI [K08679; EC 5.1.3.6]

The pathway described above: O-Antigen nucleotide sugar biosynthesis - Brevundimonas sp. LM2
KEGG pathway brl00541
Class: Metabolism > Glycan biosynthesis and metabolism

## Modules complete in this genome
- dTDP-L-Rha biosynthesis, Glc-1P => dTDP-L-Rha (M00793)
- GDP-L-Fuc biosynthesis, GDP-Man => GDP-L-Fuc (M01016)
